Pathway: Pyruvate metabolism - Enterococcus sp. CR-Ec1
KEGG pathway eni00620
Organism: Enterococcus sp. CR-Ec1 (Prokaryotes > Bacteria > Bacilli > Enterococcus)
The steps and any description are KEGG's general ones. This genome's genes are matched to them by orthology.
Only part of this genome's gene assignments is listed here.
Class: Metabolism > Carbohydrate metabolism

## Pyruvate oxidation, pyruvate => acetyl-CoA (module M00307, complete in this genome)
1. Pyruvate + Thiamin diphosphate => 2-(alpha-Hydroxyethyl)thiamine diphosphate. Pyruvate + Thiamin diphosphate <=> 2-(alpha-Hydroxyethyl)thiamine diphosphate + CO2 (R00014, EC 1.2.4.1). Catalysed by pyruvate dehydrogenase E1 component subunit alpha: pdhA (CXM95_07470).
2. 2-(alpha-Hydroxyethyl)thiamine diphosphate + Enzyme N6-(lipoyl)lysine <=> [Dihydrolipoyllysine-residue acetyltransferase] S-acetyldihydrolipoyllysine + Thiamin diphosphate (R03270, EC 1.2.4.1). Catalysed by pyruvate dehydrogenase E1 component subunit alpha: pdhA.
3. [Dihydrolipoyllysine-residue acetyltransferase] S-acetyldihydrolipoyllysine <=> Acetyl-CoA + Enzyme N6-(dihydrolipoyl)lysine. Acetyl-CoA + Enzyme N6-(dihydrolipoyl)lysine <=> CoA + [Dihydrolipoyllysine-residue acetyltransferase] S-acetyldihydrolipoyllysine (R02569, EC 2.3.1.12). Catalysed by pyruvate dehydrogenase E2 component (dihydrolipoyllysine-residue acetyltransferase): CXM95_07480.
  Alternative to steps 1-3: Pyruvate => Acetyl-CoA. Pyruvate + CoA + NAD+ <=> Acetyl-CoA + CO2 + NADH + H+ (R00209, EC 1.2.1.104). Catalysed by pyruvate dehydrogenase E1 component subunit alpha: pdhA; dihydrolipoyl dehydrogenase: lpdA (CXM95_07485); pyruvate dehydrogenase E2 component (dihydrolipoyllysine-residue acetyltransferase): CXM95_07480. Alternatively: 2 Reduced ferredoxin + Acetyl-CoA + CO2 + 2 H+ <=> 2 Oxidized ferredoxin + Pyruvate + CoA (R01196, EC 1.2.7.1). Catalysed by pyruvate-ferredoxin/flavodoxin oxidoreductase: nifJ (CXM95_09680). Alternatively: Pyruvate + CoA + Oxidized flavodoxin <=> Acetyl-CoA + CO2 + Reduced flavodoxin (R10866, EC 1.2.8.1). Catalysed by pyruvate-ferredoxin/flavodoxin oxidoreductase: nifJ.
4. Enzyme N6-(dihydrolipoyl)lysine <=> Enzyme N6-(lipoyl)lysine. Enzyme N6-(dihydrolipoyl)lysine + NAD+ <=> Enzyme N6-(lipoyl)lysine + NADH + H+ (R07618, EC 1.8.1.4). Catalysed by dihydrolipoyl dehydrogenase: lpdA.

## Further reactions
  Pyruvate <=> Phosphoenolpyruvate. ATP + Pyruvate + Orthophosphate <=> AMP + Phosphoenolpyruvate + Diphosphate (R00206, EC 2.7.9.1). Catalysed by pyruvate, orthophosphate dikinase: CXM95_00485.
  Acetyl-CoA <=> Acetyl phosphate. Acetyl-CoA + Orthophosphate <=> CoA + Acetyl phosphate (R00230, EC 2.3.1.8). Catalysed by phosphate acetyltransferase: pta (CXM95_14230).
  Phosphoenolpyruvate => Pyruvate. ATP + Pyruvate <=> ADP + Phosphoenolpyruvate (R00200, EC 2.7.1.40). Catalysed by pyruvate kinase: pyk (CXM95_05295).
  Pyruvate => Acetyl phosphate. Pyruvate + Orthophosphate + Oxygen <=> Acetyl phosphate + Hydrogen peroxide + CO2 (R00207, EC 1.2.3.3). Catalysed by pyruvate oxidase: spxB (CXM95_07695).
  Acetyl-CoA + Formate <=> Pyruvate. Acetyl-CoA + Formate <=> CoA + Pyruvate (R00212, EC 2.3.1.54). Catalysed by formate C-acetyltransferase: CXM95_06360.
  Acetyl-CoA => Malonyl-CoA. ATP + Acetyl-CoA + HCO3- <=> ADP + Orthophosphate + Malonyl-CoA (R00742, EC 6.4.1.2). Catalysed by acetyl-CoA carboxylase, biotin carboxylase subunit: accC (CXM95_10265); acetyl-CoA carboxylase carboxyl transferase subunit beta: CXM95_10260; acetyl-CoA carboxylase biotin carboxyl carrier protein: accB (CXM95_10275).
  Phosphoenolpyruvate => Pyruvate. Nucleoside triphosphate + Pyruvate <=> NDP + Phosphoenolpyruvate (R02320, EC 2.7.1.40). Catalysed by pyruvate kinase: pyk.
  Oxaloacetate => Pyruvate. Oxaloacetate + 2 Sodium cation <=> Pyruvate + CO2 + 2 Sodium cation (R12212, EC 7.2.4.2). Catalysed by oxaloacetate decarboxylase (Na+ extruding) subunit alpha: CXM95_17605.
  Methylglyoxal <=> (S)-Lactaldehyde. (S)-Lactaldehyde + NADP+ <=> Methylglyoxal + NADPH + H+ (R02260, EC 1.1.1.283). Catalysed by methylglyoxal/glyoxal reductase: CXM95_16735.

## Modules complete in this genome
  Phosphate acetyltransferase-acetate kinase pathway, acetyl-CoA => acetate (M00579)
  Pyruvate oxidation, pyruvate => acetyl-CoA (M00307)
